One subsystem of Model Exported from COBRA Toolbox (emilpaulitz/PCM), a genome-scale metabolic model of Arabidopsis thaliana: 21 reactions and 15 genes.

- Adenosine 5-triphosphate + L-Alanine + tRNA(Ala) => Diphosphate, Pyrophosphate + Adenosine 5-monophosphate + L-Alanyl-tRNA in the chloroplast. L-alanine:tRNA(Ala) ligase (AMP-forming) (EC 6.1.1.7), encoded by EMB1030 [At5g22800]. KEGG R03038; MetaNetX MNXR147980. Imported from aragem model, gpr from Uniprot
- Adenosine 5-triphosphate + Cysteine + tRNA(Cys) <=> Diphosphate, Pyrophosphate + Adenosine 5-monophosphate + L-Cysteinyl-tRNA(Cys) in the chloroplast. L-Cysteine:tRNA(Cys) ligase (AMP-forming) (EC 6.1.1.16), encoded by SYCO ARATH [At2g31170]. KEGG R03650; MetaNetX MNXR153295.
- Adenosine 5-triphosphate + L-Methionine + tRNA(Met) <=> Diphosphate, Pyrophosphate + Adenosine 5-monophosphate + L-Methionyl-tRNA in the chloroplast. L-Methionine:tRNAMet ligase (AMP-forming) (EC 6.1.1.10), encoded by OVA1 [At3g55400]. KEGG R03659; MetaNetX MNXR145598.
- Adenosine 5-triphosphate + L-Isoleucine + tRNA(Ile) <=> Diphosphate, Pyrophosphate + Adenosine 5-monophosphate + L-Isoleucyl-tRNA(Ile) in the chloroplast. L-Isoleucine:tRNA(Ile) ligase (AMP-forming) (EC 6.1.1.5), encoded by OVA2 [At5g49030]. KEGG R03656; MetaNetX MNXR145293.
- Adenosine 5-triphosphate + L-Valine + tRNA(Val) <=> Diphosphate, Pyrophosphate + Adenosine 5-monophosphate + L-Valyl-tRNA(Val) in the chloroplast. L-Valine:tRNAVal ligase (AMP-forming) (EC 6.1.1.9), encoded by EMB2247 [At5g16715]. KEGG R03665; MetaNetX MNXR146737.
- Adenosine 5-triphosphate + L-Tryptophan + tRNA(Trp) <=> Diphosphate, Pyrophosphate + Adenosine 5-monophosphate + L-Tryptophanyl-tRNA(Trp) in the chloroplast. L-Tryptophan -tRNA(Trp) ligase (AMP-forming) (EC 6.1.1.2), encoded by OVA4 [At2g25840]. KEGG R03664; MetaNetX MNXR146602.
- Adenosine 5-triphosphate + Glutamine + tRNA(Gln) <=> Diphosphate, Pyrophosphate + Adenosine 5-monophosphate + Glutaminyl-tRNA in the chloroplast. L-glutamine:tRNA(Gln) ligase (AMP-forming) (EC 6.1.1.18), no gene assigned. KEGG R03652; MetaNetX MNXR145061.
- Adenosine 5-triphosphate + L-Histidine + tRNA(His) <=> Diphosphate, Pyrophosphate + Adenosine 5-monophosphate + L-Histidyl-tRNA(His) in the chloroplast. L-histidine:tRNA(His) ligase (AMP-forming) (EC 6.1.1.21), no gene assigned. KEGG R03655; MetaNetX MNXR145211.
- Adenosine 5-triphosphate + L-Leucine + tRNA(Leu) <=> Diphosphate, Pyrophosphate + Adenosine 5-monophosphate + L-Leucyl-tRNA in the chloroplast. L-leucine:tRNA(Leu) ligase (AMP-forming) (EC 6.1.1.4), no gene assigned. KEGG R03657; MetaNetX MNXR145430.
- Adenosine 5-triphosphate + Phenylalanine + tRNA(Phe) <=> Diphosphate, Pyrophosphate + Adenosine 5-monophosphate + L-Phenylalanyl-tRNA(Phe) in the chloroplast. L-phenylalanine:tRNA(Ala) ligase (AMP-forming) (EC 6.1.1.20), no gene assigned. KEGG R03660; MetaNetX MNXR145999.
- Adenosine 5-triphosphate + L-Threonine + tRNA(Thr) <=> Diphosphate, Pyrophosphate + Adenosine 5-monophosphate + L-Threonyl-tRNA(Thr) in the chloroplast. L-threonine:tRNA(Thr) ligase (AMP-forming) (EC 6.1.1.3), no gene assigned. KEGG R03663; MetaNetX MNXR146546.
- Adenosine 5-triphosphate + L-Arginine + tRNA(Arg) => Diphosphate, Pyrophosphate + Adenosine 5-monophosphate + L-Arginyl-tRNA(Arg) in the chloroplast. L-arginine:tRNA(Arg) ligase (AMP-forming) (EC 6.1.1.19), encoded by emb1027 [At4g26300]. KEGG R03646; MetaNetX MNXR153018. Imported from aragem model, gpr from Uniprot
- Adenosine 5-triphosphate + Glycine + tRNA(Gly) => Diphosphate, Pyrophosphate + Adenosine 5-monophosphate + Glycyl-tRNA(Gly) in the chloroplast. glycine:tRNA(Gly) ligase (AMP-forming) (EC 6.1.1.14), encoded by EDD1 [At3g48110]. KEGG R03654; MetaNetX MNXR145097. Imported from aragem model, gpr from Uniprot
- Adenosine 5-triphosphate + Serine + tRNA(Ser) => Diphosphate, Pyrophosphate + Adenosine 5-monophosphate + L-Seryl-tRNA(Ser) in the chloroplast. L-serine:tRNA(Ser) ligase (AMP-forming) (EC 6.1.1.11), encoded by SRS [At1g11870]. KEGG R03662; MetaNetX MNXR146417. Imported from aragem model, gpr from Uniprot
- Adenosine 5-triphosphate + Lysine + tRNA(Lys) => Diphosphate, Pyrophosphate + Adenosine 5-monophosphate + L-Lysyl-tRNA in the chloroplast. L-lysine:tRNALys ligase (AMP-forming) (EC 6.1.1.6), encoded by OVA5 [At3g13490]. KEGG R03658; MetaNetX MNXR145483. Imported from aragem model, gpr from Uniprot
- Adenosine 5-triphosphate + L-Asparagine + tRNA(Asn) => Diphosphate, Pyrophosphate + Adenosine 5-monophosphate + L-Asparaginyl-tRNA(Asn) in the chloroplast. L-asparagine:tRNA(Asn) ligase (AMP-forming) (EC 6.1.1.22), encoded by NS1 [At4g17300]. KEGG R03648; MetaNetX MNXR153028. Imported from aragem model, gpr from Uniprot
- Adenosine 5-triphosphate + Aspartate + tRNA(Asp) => Diphosphate, Pyrophosphate + Adenosine 5-monophosphate + L-Aspartyl-tRNA(Asp) in the chloroplast. L-aspartate:tRNA(Asp) ligase (AMP-forming) (EC 6.1.1.12, 6.1.1.23), encoded by AT4G33760 [At4g33760]. KEGG R05577; MetaNetX MNXR153040. Imported from aragem model, gpr from Uniprot
- Adenosine 5-triphosphate + L-Tyrosine + tRNA(Tyr) => Diphosphate, Pyrophosphate + Adenosine 5-monophosphate + L-Tyrosyl-tRNA(Tyr) in the chloroplast. L-tyrosine:tRNA(Tyr) ligase (AMP-forming) (EC 6.1.1.1), encoded by EMB2768 [At3g02660]. KEGG R02918; MetaNetX MNXR146616. Imported from aragem model, gpr from Uniprot
- Adenosine 5-triphosphate + L-Proline + tRNA(Pro) => Diphosphate, Pyrophosphate + Adenosine 5-monophosphate + L-Prolyl-tRNA(Pro) in the chloroplast. L-proline:tRNA(Pro) ligase (AMP-forming) (EC 6.1.1.15), encoded by OVA6 [At5g52520]. KEGG R03661; MetaNetX MNXR146135. Imported from aragem model, gpr from Uniprot
- Adenosine 5-triphosphate + Glutamate + tRNA(Gln) => Diphosphate, Pyrophosphate + Adenosine 5-monophosphate + L-Glutamyl-tRNA(Gln) in the chloroplast. L-glutamate:tRNA(Gln) ligase (AMP-forming) (EC 6.1.1.24), no gene assigned. KEGG R03651; MetaNetX MNXR145085. Evidence and GPR from Uniprot or BRENDA
- H2O, water + Adenosine 5-triphosphate + Glutamine + L-Glutamyl-tRNA(Gln) => Adenosine 5-diphosphate + Orthophosphate + Glutamate + H+, proton + Glutaminyl-tRNA in the chloroplast. Glu-tRNA(Gln):L-glutamine amido-ligase (ADP-forming) (EC 6.3.5.7), encoded by AT3G25660 [At3g25660]. KEGG R03905; MetaNetX MNXR145056. Evidence and GPR from Uniprot or BRENDA

Genes: EMB1030, emb1027, SYCO ARATH, EDD1, SRS, OVA5, OVA1, NS1, OVA2, EMB2247, AT4G33760, EMB2768, OVA4, OVA6, AT3G25660

Subsystem: Aminoacyl-tRNA biosynthesis